Pathway: Biosynthesis of secondary metabolites - Alistipes dispar (part 2 of 2)
KEGG pathway ada01110
Organism: Alistipes dispar (Prokaryotes > Bacteria > Bacteroidota > Alistipes)
Derived from the reference map by orthology, which does not show that the pathway is active here.

Further reactions
Pyruvate <=> Acetyl-CoA. Pyruvate + CoA + NAD+ <=> Acetyl-CoA + CO2 + NADH + H+ (R00209, EC 1.2.1.104). Catalysed by dihydrolipoyl dehydrogenase: lpdA2.
Pyruvate <=> Acetyl-CoA. 2 Reduced ferredoxin + Acetyl-CoA + CO2 + 2 H+ <=> 2 Oxidized ferredoxin + Pyruvate + CoA (R01196, EC 1.2.7.1, 1.2.7.11). Catalysed by 2-oxoglutarate/2-oxoacid ferredoxin oxidoreductase subunit alpha: A5CPEGH6_04610, A5CPEGH6_23880; 2-oxoglutarate/2-oxoacid ferredoxin oxidoreductase subunit beta: A5CPEGH6_04620, A5CPEGH6_23870; pyruvate-ferredoxin/flavodoxin oxidoreductase: A5CPEGH6_05630.
L-Tyrosine <=> 3-(4-Hydroxyphenyl)pyruvate. L-Tyrosine + 2-Oxoglutarate <=> 3-(4-Hydroxyphenyl)pyruvate + L-Glutamate (R00734, EC 2.6.1.9). Catalysed by histidinol-phosphate aminotransferase: hisC.
Dimethylallyl diphosphate <=> tRNA containing 6-isopentenyladenosine. Dimethylallyl diphosphate + tRNA adenine <=> Diphosphate + tRNA containing 6-isopentenyladenosine (R01122, EC 2.5.1.75). Catalysed by tRNA dimethylallyltransferase: miaA1 (A5CPEGH6_22850).
Dimethylallyl diphosphate <=> 1-Hydroxy-2-methyl-2-butenyl 4-diphosphate. Dimethylallyl diphosphate + 2 Oxidized ferredoxin + H2O <=> 1-Hydroxy-2-methyl-2-butenyl 4-diphosphate + 2 Reduced ferredoxin + 2 H+ (R08210, EC 1.17.7.4). Catalysed by 4-hydroxy-3-methylbut-2-en-1-yl diphosphate reductase: ispH.
2-Oxoglutarate <=> Succinyl-CoA. 2 Reduced ferredoxin + Succinyl-CoA + CO2 + 2 H+ <=> 2 Oxidized ferredoxin + 2-Oxoglutarate + CoA (R01197, EC 1.2.7.11, 1.2.7.3). Catalysed by 2-oxoglutarate/2-oxoacid ferredoxin oxidoreductase subunit alpha: A5CPEGH6_04610, A5CPEGH6_23880; 2-oxoglutarate/2-oxoacid ferredoxin oxidoreductase subunit beta: A5CPEGH6_04620, A5CPEGH6_23870; 2-oxoglutarate ferredoxin oxidoreductase subunit delta: A5CPEGH6_23890; 2-oxoglutarate ferredoxin oxidoreductase subunit gamma: A5CPEGH6_23860.
2-Oxoglutarate <=> Succinyl-CoA. 2-Oxoglutarate + CoA + NAD+ <=> Succinyl-CoA + CO2 + NADH + H+ (R08549, EC 1.2.1.105). Catalysed by dihydrolipoyl dehydrogenase: lpdA2.
L-Glutamate <=> 2-Oxoglutarate. 2 L-Glutamate + NADP+ <=> L-Glutamine + 2-Oxoglutarate + NADPH + H+ (R00114, EC 1.4.1.13). Catalysed by glutamate synthase (NADPH) small chain: A5CPEGH6_16470.
N-Acetyl-L-glutamate <=> N-Acetyl-L-glutamate 5-phosphate. ATP + N-Acetyl-L-glutamate <=> ADP + N-Acetyl-L-glutamate 5-phosphate (R02649, EC 2.7.2.8). Catalysed by acetylglutamate kinase: argB (A5CPEGH6_14340).
3-Phospho-D-glycerate <=> 3-Phospho-D-glyceroyl phosphate. ATP + 3-Phospho-D-glycerate <=> ADP + 3-Phospho-D-glyceroyl phosphate (R01512, EC 2.7.2.3). Catalysed by phosphoglycerate kinase: pgk (A5CPEGH6_11600).
3-Phospho-D-glycerate <=> 3-Phosphonooxypyruvate. 3-Phospho-D-glycerate + NAD+ <=> 3-Phosphonooxypyruvate + NADH + H+ (R01513, EC 1.1.1.95). Catalysed by D-3-phosphoglycerate dehydrogenase / 2-oxoglutarate reductase: A5CPEGH6_23910.
L-Serine <=> Pyruvate. L-Serine <=> Pyruvate + Ammonia (R00220, EC 4.3.1.17). Catalysed by L-serine dehydratase: A5CPEGH6_07990.
L-Serine <=> O-Phospho-L-serine. O-Phospho-L-serine + H2O <=> L-Serine + Orthophosphate (R00582, EC 3.1.3.3). Catalysed by phosphoserine phosphatase: A5CPEGH6_00300.
O-Phospho-L-serine <=> 3-Phosphonooxypyruvate. O-Phospho-L-serine + 2-Oxoglutarate <=> 3-Phosphonooxypyruvate + L-Glutamate (R04173, EC 2.6.1.52). Catalysed by phosphoserine aminotransferase: serC (A5CPEGH6_23920).
L-Cystathionine <=> L-Homocysteine. L-Cystathionine + H2O <=> L-Homocysteine + Ammonia + Pyruvate (R01286, EC 4.4.1.13). Catalysed by cysteine-S-conjugate beta-lyase: A5CPEGH6_10700.
L-Homocysteine <=> L-Methionine. 5-Methyltetrahydrofolate + L-Homocysteine <=> Tetrahydrofolate + L-Methionine (R00946, EC 2.1.1.13). Catalysed by 5-methyltetrahydrofolate--homocysteine methyltransferase: metH (A5CPEGH6_06960).
2-Oxo-5-methylthiopentanoic acid <=> Homomethionine. 2-Oxo-5-methylthiopentanoic acid + L-Amino acid <=> Homomethionine + 2-Oxo acid (R08622, EC 2.6.1.-). Catalysed by branched-chain amino acid aminotransferase: A5CPEGH6_11870.
2-Phospho-D-glycerate <=> Phosphoenolpyruvate. 2-Phospho-D-glycerate <=> Phosphoenolpyruvate + H2O (R00658, EC 4.2.1.11). Catalysed by enolase 1/2/3: eno (A5CPEGH6_15710).
2-Phospho-D-glycerate <=> 3-Phospho-D-glycerate (R01518, EC 5.4.2.11, 5.4.2.12). Catalysed by 2,3-bisphosphoglycerate-dependent phosphoglycerate mutase: gpmA (A5CPEGH6_23590); 2,3-bisphosphoglycerate-independent phosphoglycerate mutase: gpmI (A5CPEGH6_20490).
Ammonia <=> L-Glutamine. L-Glutamine + H2O <=> L-Glutamate + Ammonia (R00256, EC 3.5.1.2, 6.3.5.5). Catalysed by glutaminase: glsA (A5CPEGH6_20100); carbamoyl-phosphate synthase large subunit: carB; carbamoyl-phosphate synthase small subunit: carA.
L-Proline <=> (S)-1-Pyrroline-5-carboxylate. L-Proline + NAD+ <=> (S)-1-Pyrroline-5-carboxylate + NADH + H+ (R01248, EC 1.5.1.2). Catalysed by pyrroline-5-carboxylate reductase: proC (A5CPEGH6_23990).
L-Proline <=> (S)-1-Pyrroline-5-carboxylate. L-Proline + NADP+ <=> (S)-1-Pyrroline-5-carboxylate + NADPH + H+ (R01251, EC 1.5.1.2). Catalysed by pyrroline-5-carboxylate reductase: proC.
Links D-Glyceraldehyde and D-Glycerate. D-Glyceraldehyde + NAD+ + H2O <=> D-Glycerate + NADH + H+ (R01752, EC 1.2.1.3). Catalysed by aldehyde dehydrogenase (NAD+): A5CPEGH6_12440.
CDP-diacylglycerol <=> Phosphatidylserine. CDP-diacylglycerol + L-Serine <=> CMP + Phosphatidylserine (R01800, EC 2.7.8.8). Catalysed by CDP-diacylglycerol---serine O-phosphatidyltransferase: A5CPEGH6_17970.
Phosphatidylserine <=> Phosphatidylethanolamine. Phosphatidylserine <=> Phosphatidylethanolamine + CO2 (R02055, EC 4.1.1.65). Catalysed by phosphatidylserine decarboxylase: psd (A5CPEGH6_18540).
Phosphatidate <=> CDP-diacylglycerol. CTP + Phosphatidate <=> Diphosphate + CDP-diacylglycerol (R01799, EC 2.7.7.41). Catalysed by phosphatidate cytidylyltransferase: A5CPEGH6_18530.
Phosphatidate <=> 1-Acyl-sn-glycerol 3-phosphate. Phosphatidate + CoA <=> 1-Acyl-sn-glycerol 3-phosphate + Acyl-CoA (R02241, EC 2.3.1.51). Catalysed by 1-acyl-sn-glycerol-3-phosphate acyltransferase: A5CPEGH6_19870.
1,2-Diacyl-sn-glycerol <=> Phosphatidate. ATP + 1,2-Diacyl-sn-glycerol <=> ADP + Phosphatidate (R02240, EC 2.7.1.107). Catalysed by diacylglycerol kinase (ATP): A5CPEGH6_13220.
N-Acetyl-L-glutamate 5-semialdehyde <=> N-Acetyl-L-glutamate 5-phosphate. N-Acetyl-L-glutamate 5-semialdehyde + Orthophosphate + NADP+ <=> N-Acetyl-L-glutamate 5-phosphate + NADPH + H+ (R03443, EC 1.2.1.38). Catalysed by N-acetyl-gamma-glutamyl-phosphate reductase: argC (A5CPEGH6_14370).
sn-Glycerol 3-phosphate <=> Glycerone phosphate. sn-Glycerol 3-phosphate + NAD+ <=> Glycerone phosphate + NADH + H+ (R00842, EC 1.1.1.94). Catalysed by glycerol-3-phosphate dehydrogenase (NAD(P)+): A5CPEGH6_08480.
sn-Glycerol 3-phosphate <=> Glycerone phosphate. sn-Glycerol 3-phosphate + NADP+ <=> Glycerone phosphate + NADPH + H+ (R00844, EC 1.1.1.94). Catalysed by glycerol-3-phosphate dehydrogenase (NAD(P)+): A5CPEGH6_08480.
sn-Glycerol 3-phosphate <=> Glycerone phosphate. sn-Glycerol 3-phosphate + FAD <=> Glycerone phosphate + FADH2 (R00848, EC 1.1.5.3). Catalysed by glycerol-3-phosphate dehydrogenase: glpA (A5CPEGH6_19200).
sn-Glycerol 3-phosphate <=> 1-Acyl-sn-glycerol 3-phosphate. Acyl phosphate + sn-Glycerol 3-phosphate <=> 1-Acyl-sn-glycerol 3-phosphate + Orthophosphate (R12241, EC 2.3.1.275). Catalysed by acyl phosphate:glycerol-3-phosphate acyltransferase: plsY (A5CPEGH6_19390).
D-Ribulose 5-phosphate <=> D-Xylulose 5-phosphate (R01529, EC 5.1.3.1). Catalysed by ribulose-phosphate 3-epimerase: A5CPEGH6_19140.
2-Polyprenyl-6-methoxy-1,4-benzoquinone <=> 2-Polyprenyl-3-methyl-6-methoxy-1,4-benzoquinone. 2-Polyprenyl-6-methoxy-1,4-benzoquinone + S-Adenosyl-L-methionine <=> 2-Polyprenyl-3-methyl-6-methoxy-1,4-benzoquinone + S-Adenosyl-L-homocysteine (R08774). Catalysed by demethylmenaquinone methyltransferase / 2-methoxy-6-polyprenyl-1,4-benzoquinol methylase: menG.
D-Fructose 6-phosphate <=> D-Fructose 1,6-bisphosphate. ATP + D-Fructose 6-phosphate <=> ADP + D-Fructose 1,6-bisphosphate (R00756, EC 2.7.1.11). Catalysed by 6-phosphofructokinase 1: pfkA (A5CPEGH6_16840); ATP-dependent phosphofructokinase / diphosphate-dependent phosphofructokinase: pfp (A5CPEGH6_20180).
D-Fructose 1,6-bisphosphate <=> Glycerone phosphate + D-Glyceraldehyde 3-phosphate (R01068, EC 4.1.2.13). Catalysed by fructose-bisphosphate aldolase, class II: A5CPEGH6_09530, fbaA (A5CPEGH6_11740).
D-Glyceraldehyde 3-phosphate <=> Glycerone phosphate (R01015, EC 5.3.1.1). Catalysed by triosephosphate isomerase (TIM): tpiA (A5CPEGH6_14860).
D-Glyceraldehyde 3-phosphate <=> 3-Phospho-D-glyceroyl phosphate. D-Glyceraldehyde 3-phosphate + Orthophosphate + NAD+ <=> 3-Phospho-D-glyceroyl phosphate + NADH + H+ (R01061, EC 1.2.1.12). Catalysed by glyceraldehyde 3-phosphate dehydrogenase (phosphorylating): A5CPEGH6_07800.
D-Glyceraldehyde 3-phosphate + D-Fructose 6-phosphate <=> D-Erythrose 4-phosphate + D-Xylulose 5-phosphate. D-Fructose 6-phosphate + D-Glyceraldehyde 3-phosphate <=> D-Erythrose 4-phosphate + D-Xylulose 5-phosphate (R01067, EC 2.2.1.1). Catalysed by transketolase: A5CPEGH6_06900.
D-Glyceraldehyde 3-phosphate + Sedoheptulose 7-phosphate <=> D-Xylulose 5-phosphate + D-Ribose 5-phosphate. Sedoheptulose 7-phosphate + D-Glyceraldehyde 3-phosphate <=> D-Ribose 5-phosphate + D-Xylulose 5-phosphate (R01641, EC 2.2.1.1). Catalysed by transketolase: A5CPEGH6_06900.
D-Ribose 5-phosphate <=> 5-Phospho-alpha-D-ribose 1-diphosphate. ATP + D-Ribose 5-phosphate <=> AMP + 5-Phospho-alpha-D-ribose 1-diphosphate (R01049, EC 2.7.6.1). Catalysed by ribose-phosphate pyrophosphokinase: prsA (A5CPEGH6_04230).
D-Glyceraldehyde 3-phosphate + Sedoheptulose 7-phosphate <=> D-Erythrose 4-phosphate + D-Fructose 6-phosphate. Sedoheptulose 7-phosphate + D-Glyceraldehyde 3-phosphate <=> D-Erythrose 4-phosphate + D-Fructose 6-phosphate (R08575, EC 2.2.1.2). Catalysed by transaldolase: tal (A5CPEGH6_16900).
D-Fructose 6-phosphate <=> D-Fructose 1,6-bisphosphate. Diphosphate + D-Fructose 6-phosphate <=> Orthophosphate + D-Fructose 1,6-bisphosphate (R00764, EC 2.7.1.90). Catalysed by ATP-dependent phosphofructokinase / diphosphate-dependent phosphofructokinase: pfp.
2-Oxoadipate <=> Glutaryl-CoA. 2-Oxoadipate + CoA + NAD+ <=> Glutaryl-CoA + CO2 + NADH + H+ (R01933, EC 1.2.1.-). Catalysed by dihydrolipoyl dehydrogenase: lpdA2.
Indole <=> L-Tryptophan. L-Serine + Indole <=> L-Tryptophan + H2O (R00674, EC 4.2.1.20). Catalysed by tryptophan synthase beta chain: trpB.
L-Arginine <=> Urea + L-Ornithine. L-Arginine + H2O <=> L-Ornithine + Urea (R00551, EC 3.5.3.1). Catalysed by arginase: A5CPEGH6_21890.
L-Arginine <=> Agmatine. L-Arginine <=> Agmatine + CO2 (R00566, EC 4.1.1.19). Catalysed by arginine decarboxylase: speA (A5CPEGH6_19430).
Agmatine <=> Putrescine. Agmatine + H2O <=> Putrescine + Urea (R01157, EC 3.5.3.11). Catalysed by agmatinase: speB (A5CPEGH6_08160).
Agmatine <=> N1-[(S)-3-amino-3-carboxypropyl]agmatine. N1-[(S)-3-amino-3-carboxypropyl]agmatine + NADP+ + H2O <=> Agmatine + L-Aspartate 4-semialdehyde + NADPH + H+ (R13291, EC 1.5.1.55). Catalysed by carboxyaminopropylagmatine dehydrogenase: A5CPEGH6_21030.
N1-[(S)-3-amino-3-carboxypropyl]agmatine <=> N1-(3-Aminopropyl)agmatine. N1-[(S)-3-amino-3-carboxypropyl]agmatine <=> N1-(3-Aminopropyl)agmatine + CO2 (R13284, EC 4.1.1.127). Catalysed by carboxyaminopropylagmatine decarboxylase: A5CPEGH6_21050.
Prephenate <=> 3-(4-Hydroxyphenyl)pyruvate. Prephenate + NAD+ <=> 3-(4-Hydroxyphenyl)pyruvate + CO2 + NADH + H+ (R01728, EC 1.3.1.12). Catalysed by prephenate dehydrogenase: A5CPEGH6_05910.
(S)-Malate <=> Fumarate. (S)-Malate <=> Fumarate + H2O (R01082, EC 4.2.1.2). Catalysed by fumarate hydratase, class I: A5CPEGH6_09500.
D-Glucose 1-phosphate <=> alpha-D-Glucose 6-phosphate (R00959, EC 5.4.2.2). Catalysed by phosphoglucomutase: A5CPEGH6_24140.
alpha-D-Glucose 6-phosphate <=> beta-D-Glucose 6-phosphate (R02739, EC 5.3.1.9). Catalysed by glucose-6-phosphate isomerase: pgi (A5CPEGH6_08490).
alpha-D-Glucose 6-phosphate <=> beta-D-Fructose 6-phosphate (R02740, EC 5.3.1.9). Catalysed by glucose-6-phosphate isomerase: pgi.
alpha-D-Glucose 6-phosphate <=> D-Fructose 6-phosphate (R13199, EC 5.3.1.9). Catalysed by glucose-6-phosphate isomerase: pgi.
D-Glucose 1-phosphate <=> D-Glucose 6-phosphate (R08639, EC 5.4.2.2). Catalysed by phosphoglucomutase: A5CPEGH6_24140.
D-Glucose 6-phosphate <=> D-Glucose. ATP + D-Glucose <=> ADP + D-Glucose 6-phosphate (R00299, EC 2.7.1.2). Catalysed by glucokinase: A5CPEGH6_12810, A5CPEGH6_16550, A5CPEGH6_19330, glk (A5CPEGH6_20980).
D-Glucose 6-phosphate <=> D-Fructose 6-phosphate (R00771, EC 5.3.1.9). Catalysed by glucose-6-phosphate isomerase: pgi.
Starch <=> D-Glucose 1-phosphate. Starch + Orthophosphate <=> Amylose + D-Glucose 1-phosphate (R02111, EC 2.4.1.1). Catalysed by 4-alpha-glucanotransferase: A5CPEGH6_20500; glycogen phosphorylase/synthase: A5CPEGH6_13300.
Starch <=> Maltose + Dextrin. Starch <=> Dextrin + Maltose (R02112, EC 3.2.1.1). Catalysed by alpha-amylase: A5CPEGH6_13270.
Maltodextrin <=> Maltose. Maltodextrin + H2O <=> Maltose (R11262, EC 3.2.1.1). Catalysed by alpha-amylase: A5CPEGH6_13270.
L-Homoserine <=> O-Succinyl-L-homoserine. Succinyl-CoA + L-Homoserine <=> CoA + O-Succinyl-L-homoserine (R01777, EC 2.3.1.46). Catalysed by homoserine O-acetyltransferase/O-succinyltransferase: metX (A5CPEGH6_23670).
Succinate <=> Fumarate. Quinone + Succinate <=> Hydroquinone + Fumarate (R02164, EC 1.3.5.1). Catalysed by succinate dehydrogenase flavoprotein subunit: A5CPEGH6_16960; succinate dehydrogenase iron-sulfur subunit: A5CPEGH6_16950; succinate dehydrogenase cytochrome b subunit: A5CPEGH6_16970.
Aminofructose 6-phosphate <=> Iminoerythrose 4-phosphate. Aminofructose 6-phosphate + D-Ribose 5-phosphate <=> Iminoerythrose 4-phosphate + Sedoheptulose 7-phosphate (R06590, EC 2.2.1.1). Catalysed by transketolase: A5CPEGH6_06900.
AMP <=> ADP. ATP + AMP <=> 2 ADP (R00127, EC 2.7.4.3). Catalysed by adenylate kinase: adk (A5CPEGH6_08850).
IMP <=> 1-(5'-Phosphoribosyl)-5-formamido-4-imidazolecarboxamide. IMP + H2O <=> 1-(5'-Phosphoribosyl)-5-formamido-4-imidazolecarboxamide (R01127, EC 3.5.4.10). Catalysed by phosphoribosylaminoimidazolecarboxamide formyltransferase / IMP cyclohydrolase: purH (A5CPEGH6_17720).
IMP <=> Xanthosine 5'-phosphate. IMP + NAD+ + H2O <=> Xanthosine 5'-phosphate + NADH + H+ (R01130, EC 1.1.1.205). Catalysed by IMP dehydrogenase: guaB (A5CPEGH6_02790).
Xanthosine 5'-phosphate <=> Xanthine. Xanthosine 5'-phosphate + Diphosphate <=> Xanthine + 5-Phospho-alpha-D-ribose 1-diphosphate (R02142, EC 2.4.2.8). Catalysed by hypoxanthine phosphoribosyltransferase: A5CPEGH6_05400.
Xanthosine 5'-phosphate <=> Xanthosine. Xanthosine 5'-phosphate + H2O <=> Xanthosine + Orthophosphate (R02719, EC 3.1.3.5). Catalysed by 5'/3'-nucleotidase: surE (A5CPEGH6_14240).
Xanthosine <=> Xanthine. Xanthosine + Orthophosphate <=> Xanthine + alpha-D-Ribose 1-phosphate (R02297, EC 2.4.2.1). Catalysed by purine-nucleoside phosphorylase: A5CPEGH6_18690.
L-Asparagine <=> L-Aspartate. ATP + L-Aspartate + Ammonia <=> AMP + Diphosphate + L-Asparagine (R00483, EC 6.3.1.1). Catalysed by aspartate--ammonia ligase: asnA (A5CPEGH6_08390).
L-Asparagine <=> L-Aspartate. L-Asparagine + H2O <=> L-Aspartate + Ammonia (R00485, EC 3.5.1.1). Catalysed by L-asparaginase: A5CPEGH6_12380.
N-Acetylornithine <=> L-Ornithine. N-Acetylornithine + H2O <=> Acetate + L-Ornithine (R00669, EC 3.5.1.16). Catalysed by acetylornithine deacetylase: A5CPEGH6_14330.
5-Phosphoribosylamine <=> 5-Phospho-alpha-D-ribose 1-diphosphate. 5-Phosphoribosylamine + Diphosphate + L-Glutamate <=> L-Glutamine + 5-Phospho-alpha-D-ribose 1-diphosphate + H2O (R01072, EC 2.4.2.14). Catalysed by amidophosphoribosyltransferase: purF (A5CPEGH6_17680).
L-Leucine <=> 4-Methyl-2-oxopentanoate. L-Leucine + 2-Oxoglutarate <=> 4-Methyl-2-oxopentanoate + L-Glutamate (R01090, EC 2.6.1.42). Catalysed by branched-chain amino acid aminotransferase: A5CPEGH6_11870.
alpha-D-Glucose <=> beta-D-Glucose (R01602, EC 5.1.3.3). Catalysed by aldose 1-epimerase: galM (A5CPEGH6_02930), A5CPEGH6_12850, A5CPEGH6_22030.
beta-D-Glucose <=> beta-D-Glucose 6-phosphate. ATP + beta-D-Glucose <=> ADP + beta-D-Glucose 6-phosphate (R01600, EC 2.7.1.2). Catalysed by glucokinase: A5CPEGH6_12810, A5CPEGH6_16550, A5CPEGH6_19330, glk.
alpha-D-Glucose <=> alpha-D-Glucose 6-phosphate. ATP + alpha-D-Glucose <=> ADP + alpha-D-Glucose 6-phosphate (R01786, EC 2.7.1.2). Catalysed by glucokinase: A5CPEGH6_12810, A5CPEGH6_16550, A5CPEGH6_19330, glk.
N-Acetylornithine <=> N-Acetyl-L-glutamate 5-semialdehyde. N-Acetylornithine + 2-Oxoglutarate <=> N-Acetyl-L-glutamate 5-semialdehyde + L-Glutamate (R02283, EC 2.6.1.11). Catalysed by acetylornithine/N-succinyldiaminopimelate aminotransferase: argD_2 (A5CPEGH6_14360).
Prunasin <=> Mandelonitrile. Prunasin + H2O <=> Mandelonitrile + D-Glucose (R02558, EC 3.2.1.21). Catalysed by beta-glucosidase: A5CPEGH6_21390.
Prunasin <=> Amygdalin. Prunasin + D-Glucose <=> Amygdalin + H2O (R02985, EC 3.2.1.21). Catalysed by beta-glucosidase: A5CPEGH6_21390.
5-Phosphoribosylamine <=> 5'-Phosphoribosylglycinamide. ATP + 5-Phosphoribosylamine + Glycine <=> ADP + Orthophosphate + 5'-Phosphoribosylglycinamide (R04144, EC 6.3.4.13). Catalysed by phosphoribosylamine---glycine ligase: purD (A5CPEGH6_17730).
5'-Phosphoribosylglycinamide <=> 5'-Phosphoribosyl-N-formylglycinamide. 10-Formyltetrahydrofolate + 5'-Phosphoribosylglycinamide <=> Tetrahydrofolate + 5'-Phosphoribosyl-N-formylglycinamide (R04325, EC 2.1.2.2). Catalysed by phosphoribosylglycinamide formyltransferase 1: purN (A5CPEGH6_17700).
5'-Phosphoribosyl-N-formylglycinamide <=> 2-(Formamido)-N1-(5'-phosphoribosyl)acetamidine. ATP + 5'-Phosphoribosyl-N-formylglycinamide + L-Glutamine + H2O <=> ADP + Orthophosphate + 2-(Formamido)-N1-(5'-phosphoribosyl)acetamidine + L-Glutamate (R04463, EC 6.3.5.3). Catalysed by phosphoribosylformylglycinamidine synthase: purL (A5CPEGH6_17660).
2-(Formamido)-N1-(5'-phosphoribosyl)acetamidine <=> Aminoimidazole ribotide. ATP + 2-(Formamido)-N1-(5'-phosphoribosyl)acetamidine <=> ADP + Orthophosphate + Aminoimidazole ribotide (R04208, EC 6.3.3.1). Catalysed by phosphoribosylformylglycinamidine cyclo-ligase: purM (A5CPEGH6_17690).
Aminoimidazole ribotide <=> 5-Carboxyamino-1-(5-phospho-D-ribosyl)imidazole. ATP + Aminoimidazole ribotide + HCO3- <=> ADP + Orthophosphate + 5-Carboxyamino-1-(5-phospho-D-ribosyl)imidazole (R07404, EC 6.3.4.18). Catalysed by 5-(carboxyamino)imidazole ribonucleotide synthase: purK (A5CPEGH6_17650).
5-Carboxyamino-1-(5-phospho-D-ribosyl)imidazole <=> 1-(5-Phospho-D-ribosyl)-5-amino-4-imidazolecarboxylate (R07405, EC 5.4.99.18). Catalysed by 5-(carboxyamino)imidazole ribonucleotide mutase: purE (A5CPEGH6_17640).
1-(5-Phospho-D-ribosyl)-5-amino-4-imidazolecarboxylate <=> 1-(5'-Phosphoribosyl)-5-amino-4-(N-succinocarboxamide)-imidazole. ATP + 1-(5-Phospho-D-ribosyl)-5-amino-4-imidazolecarboxylate + L-Aspartate <=> ADP + Orthophosphate + 1-(5'-Phosphoribosyl)-5-amino-4-(N-succinocarboxamide)-imidazole (R04591, EC 6.3.2.6). Catalysed by phosphoribosylaminoimidazole-succinocarboxamide synthase: purC (A5CPEGH6_17670).
1-(5'-Phosphoribosyl)-5-amino-4-(N-succinocarboxamide)-imidazole <=> 1-(5'-Phosphoribosyl)-5-amino-4-imidazolecarboxamide. 1-(5'-Phosphoribosyl)-5-amino-4-(N-succinocarboxamide)-imidazole <=> Fumarate + 1-(5'-Phosphoribosyl)-5-amino-4-imidazolecarboxamide (R04559, EC 4.3.2.2). Catalysed by adenylosuccinate lyase: A5CPEGH6_07840.
1-(5'-Phosphoribosyl)-5-amino-4-imidazolecarboxamide <=> 1-(5'-Phosphoribosyl)-5-formamido-4-imidazolecarboxamide. 10-Formyltetrahydrofolate + 1-(5'-Phosphoribosyl)-5-amino-4-imidazolecarboxamide <=> Tetrahydrofolate + 1-(5'-Phosphoribosyl)-5-formamido-4-imidazolecarboxamide (R04560, EC 2.1.2.3). Catalysed by phosphoribosylaminoimidazolecarboxamide formyltransferase / IMP cyclohydrolase: purH.
5'-Phosphoribosylglycinamide <=> 5'-Phosphoribosyl-N-formylglycinamide. Formate + ATP + 5'-Phosphoribosylglycinamide <=> ADP + Orthophosphate + 5'-Phosphoribosyl-N-formylglycinamide (R06974, EC 6.3.1.21). Catalysed by phosphoribosylglycinamide formyltransferase 2: purT (A5CPEGH6_21680).
2-Octaprenyl-6-methoxy-1,4-benzoquinone <=> 2-Octaprenyl-3-methyl-6-methoxy-1,4-benzoquinone. 2-Octaprenyl-6-methoxy-1,4-benzoquinone + S-Adenosyl-L-methionine <=> 2-Octaprenyl-3-methyl-6-methoxy-1,4-benzoquinone + S-Adenosyl-L-homocysteine (R04990). Catalysed by demethylmenaquinone methyltransferase / 2-methoxy-6-polyprenyl-1,4-benzoquinol methylase: menG.
UDP-glucose <=> Amylose. UDP-glucose + Amylose <=> UDP + Amylose (R00292, EC 2.4.1.11). Catalysed by glycogen phosphorylase/synthase: A5CPEGH6_13300.
D-Fructose <=> D-Fructose 6-phosphate. ATP + D-Fructose <=> ADP + D-Fructose 6-phosphate (R00760, EC 2.7.1.4). Catalysed by fructokinase: A5CPEGH6_11570.
Sucrose <=> D-Fructose. Sucrose + H2O <=> D-Fructose + D-Glucose (R00801, EC 3.2.1.20). Catalysed by alpha-glucosidase: A5CPEGH6_02890, A5CPEGH6_07010, A5CPEGH6_07190, aglA (A5CPEGH6_07210), A5CPEGH6_09850, A5CPEGH6_10730, A5CPEGH6_13610, A5CPEGH6_18440.
UDP-glucose <=> alpha,alpha'-Trehalose 6-phosphate. UDP-glucose + alpha-D-Glucose 6-phosphate <=> UDP + alpha,alpha'-Trehalose 6-phosphate (R02737, EC 2.4.1.15). Catalysed by trehalose 6-phosphate synthase/phosphatase: A5CPEGH6_09770.
alpha,alpha'-Trehalose 6-phosphate <=> alpha,alpha-Trehalose. alpha,alpha'-Trehalose 6-phosphate + H2O <=> alpha,alpha-Trehalose + Orthophosphate (R02778, EC 3.1.3.12). Catalysed by trehalose 6-phosphate synthase/phosphatase: A5CPEGH6_09770.
Enzyme N6-(dihydrolipoyl)lysine + NAD+ <=> Enzyme N6-(lipoyl)lysine + NADH + H+ (R07618, EC 1.8.1.4). Catalysed by dihydrolipoyl dehydrogenase: lpdA2.

Other genes on the map
A5CPEGH6_05810: pyruvate, phosphate dikinase [K01006; EC 2.7.9.1]
plsX (A5CPEGH6_07760): phosphate acyltransferase [K03621; EC 2.3.1.274]

Modules complete in this genome
Lysine biosynthesis, DAP aminotransferase pathway, aspartate => lysine (M00527)
Histidine biosynthesis, PRPP => histidine (M00026)
dTDP-L-Rha biosynthesis, Glc-1P => dTDP-L-Rha (M00793)
